De Novo Triacylglycerol Biosynthesis TG(14:1(9Z)/24:1(15Z)/22:2(13Z,16Z)) (SMP0020930, PW021805)

Organism: Homo sapiens
Category: Metabolite Pathway / Metabolic

Reactions:
1. NADH + Dihydroxyacetone phosphate + Hydrogen Ion => NAD + Glycerol 3-phosphate; catalyst: Glycerol-3-phosphate dehydrogenase [NAD(+)], cytoplasmic (GPD1)
2. Myristoleoyl-CoA + Glycerol 3-phosphate => Coenzyme A + LPA(14:1(9Z)/0:0); catalyst: Glycerol-3-phosphate acyltransferase 1, mitochondrial (GPAM)
3. Nervonoyl-CoA + LPA(14:1(9Z)/0:0) => Coenzyme A + PA(14:1(9Z)/24:1(15Z)); catalyst: 1-acyl-sn-glycerol-3-phosphate acyltransferase alpha (AGPAT1)
4. Water + PA(14:1(9Z)/24:1(15Z)) => DG(14:1(9Z)/24:1(15Z)/0:0) + Phosphate; catalyst: Phosphatidate phosphatase LPIN1 (LPIN1)
5. Docosadienoyl-CoA + DG(14:1(9Z)/24:1(15Z)/0:0) => Coenzyme A + TG(14:1(9Z)/24:1(15Z)/22:2(13Z,16Z)); catalyst: Diacylglycerol O-acyltransferase 1 (DGAT1)

Linked pathways:
Glycolysis via Dihydroxyacetone phosphate

Proteins:
Glycerol-3-phosphate acyltransferase 1, mitochondrial (GPAM, Q9HCL2); Glycerol-3-phosphate dehydrogenase [NAD(+)], cytoplasmic (GPD1, P21695); 1-acyl-sn-glycerol-3-phosphate acyltransferase alpha (AGPAT1, Q99943); Diacylglycerol O-acyltransferase 1 (DGAT1, O75907); Phosphatidate phosphatase LPIN1 (LPIN1, Q14693)

Metabolites:
Coenzyme A; DG(14:1(9Z)/24:1(15Z)/0:0); Dihydroxyacetone phosphate; Docosadienoyl-CoA; Glycerol 3-phosphate; Hydrogen Ion; LPA(14:1(9Z)/0:0); Myristoleoyl-CoA; NAD; NADH; Nervonoyl-CoA; PA(14:1(9Z)/24:1(15Z)); Phosphate; TG(14:1(9Z)/24:1(15Z)/22:2(13Z,16Z)); Water

Summary:
A triglyceride (TG, triacylglycerol, TAG, or triacylglyceride) is an ester derived from glycerol and three fatty acids. Triglycerides are the main constituents of body fat in humans and other animals, as well as vegetable fat. They are also present in the blood to enable the bidirectional transference of adipose fat and blood glucose from the liver, and are a major component of human skin oils. (Wikipedia) De novo biosynthesis of triglycerides is also known as the phosphatidic acid pathway, and it is mainly associated with the liver and adipose tissue. All membrane-localized enzymes are coloured dark green in the image. First, dihydroxyacetone phosphate (or glycerone phosphate) from glycolysis is used by the cytosolic enzyme glycerol-3-phosphate dehydrogenase [NAD(+)] to synthesize sn-glycerol 3-phosphate. Second, the mitochondrial outer membrane enzyme glycerol-3-phosphate acyltransferase esterifies an acyl-group to the sn-1 position of sn-glycerol 3-phosphate to form 1-acyl-sn-glycerol 3-phosphate (lysophosphatidic acid or LPA). The next three steps are localized to the endoplasmic reticulum membrane. The enzyme 1-acyl-sn-glycerol-3-phosphate acyltransferase converts LPA into phosphatidic acid (1,2-diacyl-sn-glycerol 3-phosphate) by esterifying an acyl-group to the sn-2 position of the glycerol backbone. Next, magnesium-dependent phosphatidate phosphatase catalyzes the conversion of phosphatidic acid into diacylglycerol. Last, the enzyme diacylglycerol O-acyltransferase synthesizes triacylglycerol from diacylglycerol and a fatty acyl-CoA.

References:
PMID 18238778, PMID 21873652, PMID 16214399, PMID 8944226, PMID 24549054, PMID 7772607, PMID 14702039, PMID 17974005